Alanine and Aspartate Metabolism in an organism or community that the file does not name
Subsystem of JX_bin_9_pep (JianfengLiu1/Biohydrogen_GEMs_iMeta), a genome-scale metabolic model of an organism or community that the file does not name. It holds 4 reactions and 5 genes.
The model file names no subsystems; reactions are grouped by the subsystem or pathway that their identifiers have in BiGG, VMH, KEGG or MetaCyc, so a group may be only a fragment of its pathway.

1. Alanine racemase (ALAR), EC 5.1.1.1
   L-Alanine <-> D-Alanine  (cytosol)
   Genes: JX_bin_9_GM000020 or JX_bin_9_GM001332
   Rhea 20249, 20250; KEGG R00401; MetaNetX MNXR95693

2. L-alanine transaminase (ALATA_L), EC 2.6.1.2
   2-Oxoglutarate + L-Alanine <-> L-Glutamate + Pyruvate  (cytosol)
   Genes: JX_bin_9_GM000365
   Rhea 19453, 19454; KEGG R00258; MetaNetX MNXR95698

3. Aspartate transaminase (ASPTA), EC 2.6.1.1
   2-Oxoglutarate + L-Aspartate <-> L-Glutamate + Oxaloacetate  (cytosol)
   Genes: JX_bin_9_GM000365 or JX_bin_9_GM000667
   Rhea 21824, 21825; KEGG R00355; MetaNetX MNXR96079

4. Asparagine synthetase (ASNS2), EC 6.3.1.1, 6.3.5.4
   L-Aspartate + ATP + Ammonium -> AMP + L-Asparagine + H+ + Diphosphate  (cytosol)
   Genes: JX_bin_9_GM000159
   Rhea 11372, 11373; KEGG R00483; MetaNetX MNXR96060

Genes: JX_bin_9_GM000020, JX_bin_9_GM001332, JX_bin_9_GM000365, JX_bin_9_GM000159, JX_bin_9_GM000667